Cardiolipin Biosynthesis CL(10:0/i-13:0/i-18:0/23:0) (SMP0180981)

Organism: Homo sapiens
Category: Metabolic

Summary:
Cardiolipin (CL) is an important component of the inner mitochondrial membrane where it constitutes about 20% of the total lipid composition. It is essential for the optimal function of numerous enzymes that are involved in mitochondrial energy metabolism (Wikipedia). Cardiolipin biosynthesis occurs mainly in the mitochondria, but there also exists an alternative synthesis route for CDP-diacylglycerol that takes place in the endoplasmic reticulum. This second route may supplement this pathway. All membrane-localized enzymes are coloured dark green in the image. First, dihydroxyacetone phosphate (or glycerone phosphate) from glycolysis is used by the cytosolic enzyme glycerol-3-phosphate dehydrogenase [NAD(+)] to synthesize sn-glycerol 3-phosphate. Second, the mitochondrial outer membrane enzyme glycerol-3-phosphate acyltransferase esterifies an acyl-group to the sn-1 position of sn-glycerol 3-phosphate to form 1-acyl-sn-glycerol 3-phosphate (lysophosphatidic acid or LPA). Third, the enzyme 1-acyl-sn-glycerol-3-phosphate acyltransferase converts LPA into phosphatidic acid (PA or 1,2-diacyl-sn-glycerol 3-phosphate) by esterifying an acyl-group to the sn-2 position of the glycerol backbone. PA is then transferred to the inner mitochondrial membrane to continue cardiolipin synthesis. Fourth, magnesium-dependent phosphatidate cytidylyltransferase catalyzes the conversion of PA into CDP-diacylglycerol. Fifth, CDP-diacylglycerol--glycerol-3-phosphate 3-phosphatidyltransferase synthesizes phosphatidylglycerophosphate (PGP). Sixth, phosphatidylglycerophosphatase and protein-tyrosine phosphatase dephosphorylates PGP to form phosphatidylglycerol (PG). Last, cardiolipin synthase catalyzes the synthesis of cardiolipin by transferring a phosphatidyl group from a second CDP-diacylglycerol to PG. It requires a divalent metal cation cofactor.

References:
PMID 16678169, PMID 21173190, PMID 22409430, PMID 16460752, PMID 24549054, PMID 7772607, PMID 14702039, PMID 17974005